One subsystem of Eubacterium rectale (franciscozorrilla/Chalmers-iGEM2018), a genome-scale metabolic model of an organism or community that the file does not name: 5 reactions.

- D-Erythrose 4-phosphate + H2O + Phosphoenolpyruvate -> 2-Dehydro-3-deoxy-D-arabino-heptonate 7-phosphate + Phosphate in the c_ere. Phosphoenolpyruvate:D-erythrose-4-phosphate C-(1-carboxyvinyl)transferase (phosphate hydrolysing, 2-carboxy-2-oxoethyl-forming) (EC 2.5.1.54), no gene assigned.
- N-(5-Phospho-D-ribosyl)anthranilate <-> C'-(3-Indolyl)-glycerol 3-phosphate in the c_ere. N-(5-Phospho-beta-D-ribosyl)anthranilate ketol-isomerase (EC 5.3.1.24), no gene assigned.
- chorismate <-> Prephenate in the c_ere. Chorismate pyruvatemutase (EC 5.4.99.5), no gene assigned.
- 3-(4-Hydroxyphenyl)pyruvate + L-Glutamate <-> 2-Oxoglutarate + L-Tyrosine in the c_ere. tyrosine transaminase (EC 2.6.1.9), no gene assigned.
- ATP + Shikimate -> ADP + Shikimate 3-phosphate in the c_ere. ATP:shikimate 3-phosphotransferase (EC 2.7.1.71), no gene assigned.

Subsystem: Phenylalanine, tyrosine and tryptophan biosynthesis